De Novo Triacylglycerol Biosynthesis TG(16:1(9Z)/14:0/20:2(11Z,14Z)) (SMP0159305)

Organism: Bos taurus
Category: Metabolite Pathway / Metabolic
Propagated by homology from SMP0032837

Summary
A triglyceride (TG, triacylglycerol, TAG, or triacylglyceride) is an ester derived from glycerol and three fatty acids. Triglycerides are the main constituents of body fat in humans and other animals, as well as vegetable fat. They are also present in the blood to enable the bidirectional transference of adipose fat and blood glucose from the liver, and are a major component of human skin oils. (Wikipedia) De novo biosynthesis of triglycerides is also known as the phosphatidic acid pathway, and it is mainly associated with the liver and adipose tissue. All membrane-localized enzymes are coloured dark green in the image. First, dihydroxyacetone phosphate (or glycerone phosphate) from glycolysis is used by the cytosolic enzyme glycerol-3-phosphate dehydrogenase [NAD(+)] to synthesize sn-glycerol 3-phosphate. Second, the mitochondrial outer membrane enzyme glycerol-3-phosphate acyltransferase esterifies an acyl-group to the sn-1 position of sn-glycerol 3-phosphate to form 1-acyl-sn-glycerol 3-phosphate (lysophosphatidic acid or LPA). The next three steps are localized to the endoplasmic reticulum membrane. The enzyme 1-acyl-sn-glycerol-3-phosphate acyltransferase converts LPA into phosphatidic acid (1,2-diacyl-sn-glycerol 3-phosphate) by esterifying an acyl-group to the sn-2 position of the glycerol backbone. Next, magnesium-dependent phosphatidate phosphatase catalyzes the conversion of phosphatidic acid into diacylglycerol. Last, the enzyme diacylglycerol O-acyltransferase synthesizes triacylglycerol from diacylglycerol and a fatty acyl-CoA.

Reactions among these elements
1. Dihydroxyacetone phosphate + NADH => Glycerol 3-phosphate + NAD; enzyme: Glycerol-3-phosphate dehydrogenase [NAD(+)], cytoplasmic (GPD1)
2. Palmitoleyl-CoA + Glycerol 3-phosphate => Coenzyme A + LysoPA(16:1(9Z)/0:0); enzyme: Glycerol-3-phosphate acyltransferase (GNPAT), glycerol-3-phosphate acyltransferase
3. LysoPA(16:1(9Z)/0:0) + Tetradecanoyl-CoA  => Coenzyme A + PA(16:1(9Z)/14:0); enzyme: 1-Acyl-sn-glycerol-3-phosphate acyltransferase
4. PA(16:1(9Z)/14:0) + Water => DG(16:1(9Z)/14:0/0:0) + Phosphate; enzyme: Phosphatidate phosphatase
5. DG(16:1(9Z)/14:0/0:0) + Eicosadienoyl-CoA => TG(16:1(9Z)/14:0/20:2(11Z,14Z)) + Coenzyme A; enzyme: Diacylglycerol O-acyltransferase

Proteins
Glycerol-3-phosphate dehydrogenase [NAD(+)], cytoplasmic (GPD1, Q5EA88)

Metabolites
Coenzyme A; DG(16:1(9Z)/14:0/0:0); Dihydroxyacetone phosphate; Eicosadienoyl-CoA; Glycerol 3-phosphate; Hydrogen Ion; LysoPA(16:1(9Z)/0:0); NAD; NADH; PA(16:1(9Z)/14:0); Palmitoleyl-CoA; Phosphate; Tetradecanoyl-CoA ; TG(16:1(9Z)/14:0/20:2(11Z,14Z)); Water

References
PMID 16305752, PMID 16276094, PMID 11860120, PMID 19393038, PMID 11827942, PMID 12077321